# ABC transporters - Streptomyces sp. CLI2509
KEGG pathway stcl02010
Organism: Streptomyces sp. CLI2509 (Prokaryotes > Bacteria > Actinomycetota > Streptomyces)
The steps and any description are KEGG's general ones. This genome's genes are matched to them by orthology.
Only part of this genome's gene assignments is listed here.
Class: Environmental Information Processing > Membrane transport

The ATP-binding cassette (ABC) transporters form one of the largest known protein families, and are widespread in bacteria, archaea, and eukaryotes. They couple ATP hydrolysis to active transport of a wide variety of substrates such as ions, sugars, lipids, sterols, peptides, proteins, and drugs. The structure of a prokaryotic ABC transporter usually consists of three components; typically two integral membrane proteins each having six transmembrane segments, two peripheral proteins that bind and hydrolyze ATP, and a periplasmic (or lipoprotein) substrate-binding protein. Many of the genes for the three components form operons as in fact observed in many bacterial and archaeal genomes. On the other hand, in a typical eukaryotic ABC transporter, the membrane spanning protein and the ATP-binding protein are fused, forming a multi-domain protein with the membrane-spanning domain (MSD) and the nucleotide-binding domain (NBD).

[Interactions and regulation (reference wiring, genes placed by orthology)]
- Galactose oligosaccharide/Cyclomaltodextrin/Maltodextrin is linked to CAC01_02555 [ganP] (relation type not given).

[Genes]
- CAC01_02555: ABC transporter permease [K15771]
